One subsystem of 1122984.13 (emmamglass/PATHGENN), a genome-scale metabolic model of Prevotella intermedia ATCC 25611 = DSM 20706: 9 reactions and 10 genes.
The model file names no subsystems; reactions are grouped by the subsystem or pathway that their identifiers have in BiGG, VMH, KEGG or MetaCyc, so a group may be only a fragment of its pathway.
Identifiers like pit:PIN17_0323 are KEGG genes, often of other species, which seem to stand in for this genome's matching genes.

reaction | equation | compartment | EC | gene rule | PMID
UDP-N-acetylmuramate:NADP+ oxidoreductase | UDP-MurNAc + NADP <-> UDP-N-acetylglucosamine enolpyruvate + NADPH + H+ | cytosol | 1.1.1.158, 1.3.1.98 | pit:PIN17_0323 | -
UDP-N-acetylmuramate:NADP+ oxidoreductase | UDP-MurNAc + NAD <-> NADH + H+ + UDP-N-acetylglucosamine enolpyruvate | cytosol | 1.1.1.158, 1.3.1.98 | pit:PIN17_0323 | -
Phosphoenolpyruvate:Udp-N-Acetyl-D-Glucosamine 1-Carboxyvinyl-Transferase | UDP-N-acetylglucosamine + Phosphoenolpyruvate -> UDP-N-acetylglucosamine enolpyruvate + Phosphate | cytosol | 2.5.1.7 | pit:PIN17_A0146 | -
Udp-N-Acetylglucosamine Hydro-Lyase (Inverting; Udp-2-Acetamido-2,6-Dideoxy-Beta-L-Arabino-Hexos-4-Ulose-Forming) | UDP-N-acetylglucosamine -> UDP-2-acetamido-2,6-dideoxy-beta-L-arabino-4-hexulose + H2O | cytosol | 4.2.1.115 | pyg:AWM70_14020 or dal:Dalk_0626 | -
rxn07474 | UDP-L-Ara4O + L-Glutamate <-> UDP-L-Ara4N + 2-Oxoglutarate | cytosol | 2.6.1.87, 2.6.1.92 | hpak:JT17_03390 | -
Atp:D-Glucosamine 6-Phosphotransferase | GLUM + ATP <-> ADP + H+ + D-Glucosamine phosphate | cytosol | 2.7.1.1, 2.7.1.8 | pit:PIN17_A1814 | -
Udp-4-Deoxy-4-Formamido-L-Arabinose:Undecaprenyl-Phosphate 4-Deoxy-4-Formamido-L-Arabinosyltransferase | UDP-L-Ara4FN + H+ + Undecaprenylphosphate <-> Undecaprenyl phosphate alpha-L-Ara4FN + UDP | cytosol | 2.4.2.-, 2.7.8.30 | dao:Desac_2864 | -
chitobiose N-acetylglucosaminohydrolase | Chitobiose + H2O <-> 2 N-Acetyl-beta-D-glucosamine | cytosol | 3.2.1.52 | pth:PTH_2281 | -
UDP-N-acetyl-D-glucosamine 2-epimerase | UDP-N-acetylglucosamine <-> UDP-N-acetyl-D-mannosamine | cytosol | 5.1.3.14 | pit:PIN17_A1785 or pit:PIN17_A1844 | -

Subsystem: Amino sugar and nucleotide sugar metabolism